One subsystem of Generated from BioCyc Pathway/Genome Database (SystemsBioinformatics/pub-data), a genome-scale metabolic model of Lactiplantibacillus plantarum WCFS1: 3 reactions.

- 3-sulfolactate + an oxidized electron acceptor => 3-sulfopyruvate + a reduced electron acceptor in the CCO-CYTOSOL. sulfolactate dehydrogenase (EC 1.1.1.-), no gene assigned. BIOCYC: RXN-11738
- L-cysteate => sulfite + 2-aminoprop-2-enoate + H+ in the CCO-CYTOSOL. RXN-15583, no gene assigned. BIOCYC: RXN-15583
- L-cysteate + H2O => sulfite + pyruvate + ammonium + H+ in the CCO-CYTOSOL. 4.4.1.25-RXN, no gene assigned. BIOCYC: 4.4.1.25-RXN

Subsystem: sulfolactate degradation III